# De Novo Triacylglycerol Biosynthesis TG(16:1(9Z)/22:5(4Z,7Z,10Z,13Z,16Z)/22:5(7Z,10Z,13Z,16Z,19Z)) (SMP0074533, PW075549)

Organism: Bos taurus
Category: Metabolite Pathway / Metabolic
Propagated by homology from SMP0021549

## Steps
1. NADH + Dihydroxyacetone phosphate + Hydrogen Ion => NAD + Glycerol 3-phosphate; catalysed by Glycerol-3-phosphate dehydrogenase [NAD(+)], cytoplasmic (GPD1)
2. Palmitoleyl-CoA + Glycerol 3-phosphate => Coenzyme A + LPA(16:1(9Z)/0:0); catalysed by Dihydroxyacetone phosphate acyltransferase (GNPAT)
3. Transport: LPA(16:1(9Z)/0:0) [Mitochondrial Outer Membrane] => LPA(16:1(9Z)/0:0) [Endoplasmic Reticulum Membrane]
4. Osbondoyl-CoA + LPA(16:1(9Z)/0:0) => Coenzyme A + PA(16:1(9Z)/22:5(4Z,7Z,10Z,13Z,16Z)); catalysed by 1-acyl-sn-glycerol-3-phosphate acyltransferase alpha (AGPAT1)
5. PA(16:1(9Z)/22:5(4Z,7Z,10Z,13Z,16Z)) + Water => DG(16:1(9Z)/22:5(4Z,7Z,10Z,13Z,16Z)/0:0) + Phosphate; catalysed by Lipin 1 (LPIN1)
6. Clupanodonoyl-CoA + DG(16:1(9Z)/22:5(4Z,7Z,10Z,13Z,16Z)/0:0) => Coenzyme A + TG(16:1(9Z)/22:5(4Z,7Z,10Z,13Z,16Z)/22:5(7Z,10Z,13Z,16Z,19Z)); catalysed by Diacylglycerol O-acyltransferase 1 (DGAT1)

## Linked pathways
Glycolysis via Dihydroxyacetone phosphate

## Proteins
Glycerol-3-phosphate dehydrogenase [NAD(+)], cytoplasmic (GPD1, Q5EA88); Dihydroxyacetone phosphate acyltransferase (GNPAT, A4IF87); Lipin 1 (LPIN1, E1BPE8); Diacylglycerol O-acyltransferase 1 (DGAT1, Q8MK44); 1-acyl-sn-glycerol-3-phosphate acyltransferase alpha (AGPAT1, Q95JH2)

## Metabolites
Clupanodonoyl-CoA; Coenzyme A; DG(16:1(9Z)/22:5(4Z,7Z,10Z,13Z,16Z)/0:0); Dihydroxyacetone phosphate; Glycerol 3-phosphate; Hydrogen Ion; LPA(16:1(9Z)/0:0); NAD; NADH; Osbondoyl-CoA; PA(16:1(9Z)/22:5(4Z,7Z,10Z,13Z,16Z)); Palmitoleyl-CoA; Phosphate; TG(16:1(9Z)/22:5(4Z,7Z,10Z,13Z,16Z)/22:5(7Z,10Z,13Z,16Z,19Z)); Water

## Description
A triglyceride (TG, triacylglycerol, TAG, or triacylglyceride) is an ester derived from glycerol and three fatty acids. Triglycerides are the main constituents of body fat in humans and other animals, as well as vegetable fat. They are also present in the blood to enable the bidirectional transference of adipose fat and blood glucose from the liver, and are a major component of human skin oils (Wikipedia). De novo biosynthesis of triglycerides is also known as the phosphatidic acid pathway, and it is mainly associated with the liver and adipose tissue. All membrane-localized enzymes are coloured dark green in the image. First, dihydroxyacetone phosphate (or glycerone phosphate) from glycolysis is used by the cytosolic enzyme glycerol-3-phosphate dehydrogenase [NAD(+)] to synthesize sn-glycerol 3-phosphate. Second, the mitochondrial outer membrane enzyme glycerol-3-phosphate acyltransferase esterifies an acyl-group to the sn-1 position of sn-glycerol 3-phosphate to form 1-acyl-sn-glycerol 3-phosphate (lysophosphatidic acid or LPA). The next three steps are localized to the endoplasmic reticulum membrane. The enzyme 1-acyl-sn-glycerol-3-phosphate acyltransferase converts LPA into phosphatidic acid (1,2-diacyl-sn-glycerol 3-phosphate) by esterifying an acyl-group to the sn-2 position of the glycerol backbone. Next, magnesium-dependent phosphatidate phosphatase catalyzes the conversion of phosphatidic acid into diacylglycerol. Last, the enzyme diacylglycerol O-acyltransferase synthesizes triacylglycerol from diacylglycerol and a fatty acyl-CoA.

## References
PMID 8944226, PMID 16305752, PMID 11860120, PMID 19393038, PMID 11827942, PMID 12077321